One subsystem of ecoli (brunosate21-a11y/Metabolic-Modeling-Workflow.), a genome-scale metabolic model of an organism or community that the file does not name: 7 reactions and 14 genes.
The model file names no subsystems; reactions are grouped by the subsystem or pathway that their identifiers have in BiGG, VMH, KEGG or MetaCyc, so a group may be only a fragment of its pathway.

1. Glutaminase, EC 1.4.1.13, 1.4.7.1, 3.5.1.2, 3.5.1.38, 4.3.3.6, 6.3.4.2, 6.3.5.2, 6.3.5.4, 6.3.5.5
   L-Glutamine + H2O → L-Glutamate + Ammonium  (periplasm)
   Genes: NP_417432.1

2. Glutamine synthetase, EC 6.3.1.2
   ATP + L-Glutamate + Ammonium → ADP + L-Glutamine + H+ + Phosphate  (cytosol)
   Genes: NP_415813.4 or NP_418306.1

3. Glutaminase, EC 1.4.1.13, 1.4.7.1, 3.5.1.2, 3.5.1.38, 4.3.3.6, 6.3.4.2, 6.3.5.2, 6.3.5.4, 6.3.5.5
   L-Glutamine + H2O → L-Glutamate + Ammonium  (cytosol)
   Genes: NP_415018.1 or NP_416041.1 or NP_416326.1

4. Glutamate Decarboxylase, EC 4.1.1.15
   L-Glutamate + H+ → 4-Aminobutanoate + CO2  (cytosol)
   Genes: NP_416010.1 or NP_417974.1

5. Glutamate dehydrogenase  NAD, EC 1.4.1.2, 1.4.1.3, 1.4.1.4
   L-Glutamate + H2O + NAD+ ⇌ 2-Oxoglutarate + H+ + NADH + Ammonium  (cytosol)
   Genes: NP_416275.1

6. Glutamate dehydrogenase (NADP), EC 1.4.1.13, 1.4.1.3, 1.4.1.4
   L-Glutamate + H2O + NADP+ ⇌ 2-Oxoglutarate + H+ + NADPH + Ammonium  (cytosol)
   Genes: NP_416275.1 or (NP_417679.2 and NP_417680.1)

7. Glutamate synthase (NADPH), EC 1.4.1.13
   2-Oxoglutarate + L-Glutamine + H+ + NADPH → 2 L-Glutamate + NADP+  (cytosol)
   Genes: NP_416963.1 or NP_417354.1 or NP_417363.2 or (NP_417679.2 and NP_417680.1)

Genes: NP_415813.4, NP_418306.1, NP_416010.1, NP_417974.1, NP_416275.1, NP_417679.2, NP_417680.1, NP_415018.1, NP_416041.1, NP_416326.1, NP_417432.1, NP_416963.1, NP_417354.1, NP_417363.2

Subsystem: Glutamate metabolism